One subsystem of 53346.53 (emmamglass/PATHGENN), a genome-scale metabolic model of Enterococcus mundtii: 11 reactions and 16 genes.
The model file names no subsystems; reactions are grouped by the subsystem or pathway that their identifiers have in BiGG, VMH, KEGG or MetaCyc, so a group may be only a fragment of its pathway.
Gene identifiers with a prefix, such as fpr:FP2_02770, appear to be sequence matches in KEGG and can belong to other species.

1. S-Adenosyl-L-Methionine:Cobalt-Precorrin-5B (C1)-Methyltransferase, EC 2.1.1.195
   Cobalt-precorrin 5B + S-Adenosyl-L-methionine <=> Cobalt-precorrin 6 + S-Adenosyl-homocysteine + H+  (cytosol)
   Genes: fpr:FP2_02770 or fpa:FPR_29210 or fpra:CG447_11805 or pth:PTH_0951

2. Uroporphyrinogen Methyltransferase, EC 2.1.1.107
   UroporphyrinogenIII + 2 S-Adenosyl-L-methionine <=> Precorrin 2 + 2 S-Adenosyl-homocysteine + H+  (cytosol)
   Genes: bhk:B4U37_02485

3. Precorrin 5 <=> Precorrin 6X, EC 2.1.1.152
   Precorrin 5 + H2O + S-Adenosyl-L-methionine <=> Precorrin 6A + S-Adenosyl-homocysteine + Acetate + 2 H+  (cytosol)
   Genes: mbry:B1812_16085

4. Coproporphyrinogen-Iii:S-Adenosyl-L-Methionine Oxidoreductase(Decarboxylating), EC 1.3.98.3, 1.3.99.22
   CoproporphyrinogenIII + 2 S-Adenosyl-L-methionine <=> ProtoporphyrinogenIX + 2 5'-Deoxyadenosine + 2 CO2 + 2 L-Methionine  (cytosol)
   Genes: bami:KSO_007485 or csr:Cspa_c34350

5. ATP:cobinamide Cobeta-adenosyltransferase, EC 2.5.1.17
   Cobinamide + ATP <=> Triphosphate + Adenosyl cobinamide  (cytosol)
   Genes: emu:EMQU_2215 or emu:EMQU_2228

6. ATP:cob(I)yrinic acid-a,c-diamide Cobeta-adenosyltransferase, EC 2.5.1.17
   Cob(I)yrinate diamide + ATP <=> Adenosyl cobyrinate diamide + Triphosphate  (cytosol)
   Genes: emu:EMQU_2215 or emu:EMQU_2228

7. Atp:Cob(I)Alamin Co-Beta-Adenosyltransferase, EC 2.5.1.17
   Cbl + ATP <=> Calomide + Triphosphate  (cytosol)
   Genes: emu:EMQU_2215 or emu:EMQU_2228

8. adenosylcobyric acid synthase (glutamine-hydrolysing), EC 6.3.5.10
   Adenosyl cobyrinate diamide + 4 H2O + 4 ATP + 4 L-Glutamine <=> Adenosylcobyric acid + 4 ADP + 4 Phosphate + 4 L-Glutamate + 4 H+  (cytosol)
   Genes: mfv:Mfer_0413

9. alpha-ribazole 5-phosphate phosphatase, EC 3.1.3.73
   alpha-Ribazole 5'-phosphate + H2O => alpha-Ribazole + Phosphate  (cytosol)
   Genes: thep:DYI95_010310 or caz:CARG_06955 or dho:Dia5BBH33_09470

10. Anaerobic Cobalt Chelatase, EC 4.99.1.3
   Co2+ + Sirohydrochlorin <=> Cobalt-precorrin 2 + 2 H+  (cytosol)
   Genes: kal:KALB_1452

11. (S)-4-Amino-5-oxopentanoate 4,5-aminomutase, EC 5.4.3.8
   L-Glutamate1-semialdehyde <=> 5-Aminolevulinate  (cytosol)
   Genes: apre:CNX65_15855

Genes: fpr:FP2_02770, fpa:FPR_29210, fpra:CG447_11805, pth:PTH_0951, mfv:Mfer_0413, bami:KSO_007485, csr:Cspa_c34350, emu:EMQU_2215, emu:EMQU_2228, thep:DYI95_010310, caz:CARG_06955, dho:Dia5BBH33_09470, kal:KALB_1452, bhk:B4U37_02485, apre:CNX65_15855, mbry:B1812_16085

Subsystem: Porphyrin and chlorophyll metabolism